Glycerophospholipid metabolism - Spiroplasma mirum GNAT3597
KEGG pathway satr00564
Organism: Spiroplasma mirum GNAT3597 (Prokaryotes > Bacteria > Mycoplasmatota > Spiroplasma)
Genes are placed on KEGG's reference pathway by orthology. The organism may not use every step.
Class: Metabolism > Lipid metabolism

## Reactions
- Phosphatidate => CDP-diacylglycerol. CTP + Phosphatidate <=> Diphosphate + CDP-diacylglycerol (R01799, EC 2.7.7.41). Catalysed by phosphatidate cytidylyltransferase: cdsA (SATRI_v1c08930).
- sn-Glycerol 3-phosphate <=> Glycerone phosphate. sn-Glycerol 3-phosphate + NAD+ <=> Glycerone phosphate + NADH + H+ (R00842, EC 1.1.1.94). Catalysed by glycerol-3-phosphate dehydrogenase (NAD(P)+): gpsA (SATRI_v1c04090).
- 1-Acyl-sn-glycerol 3-phosphate => Phosphatidate. Phosphatidate + CoA <=> 1-Acyl-sn-glycerol 3-phosphate + Acyl-CoA (R02241, EC 2.3.1.51). Catalysed by 1-acyl-sn-glycerol-3-phosphate acyltransferase: plsC (SATRI_v1c04870).
- sn-Glycerol 3-phosphate <=> Glycerone phosphate. sn-Glycerol 3-phosphate + NADP+ <=> Glycerone phosphate + NADPH + H+ (R00844, EC 1.1.1.94). Catalysed by glycerol-3-phosphate dehydrogenase (NAD(P)+): gpsA.
- sn-Glycerol 3-phosphate => 1-Acyl-sn-glycerol 3-phosphate. Acyl phosphate + sn-Glycerol 3-phosphate <=> 1-Acyl-sn-glycerol 3-phosphate + Orthophosphate (R12241, EC 2.3.1.275). Catalysed by acyl phosphate:glycerol-3-phosphate acyltransferase: plsY (SATRI_v1c06240), plsY (SATRI_v1c08950).
- CDP-diacylglycerol => Phosphatidylglycerophosphate. CDP-diacylglycerol + sn-Glycerol 3-phosphate <=> CMP + Phosphatidylglycerophosphate (R01801, EC 2.7.8.5). Catalysed by CDP-diacylglycerol---glycerol-3-phosphate 3-phosphatidyltransferase: pgsA (SATRI_v1c09630).
- Phosphatidylglycerophosphate => Phosphatidylglycerol. Phosphatidylglycerophosphate + H2O <=> Phosphatidylglycerol + Orthophosphate (R02029, EC 3.1.3.27). Catalysed by phosphatidylglycerophosphatase: yqeG (SATRI_v1c06930).
- Phosphatidylglycerol => Cardiolipin. 2 Phosphatidylglycerol <=> Cardiolipin + Glycerol (R07390, EC 2.7.8.-). Catalysed by cardiolipin synthase A/B: cls (SATRI_v1c11330).
